Lysosome - Leclercia sp. J807
KEGG pathway lea04142
Organism: Leclercia sp. J807 (Prokaryotes > Bacteria > Enterobacteria > Leclercia)
The steps and any description are KEGG's general ones. This genome's genes are matched to them by orthology.
Class: Cellular Processes > Transport and catabolism

## Genes
- GNG26_02215: family 20 glycosylhydrolase [K12373; EC 3.2.1.52]
- GNG26_12245: glycoside hydrolase family 2 [K01192; EC 3.2.1.25]
